EcuniculiEC2 (maureencarey/paradigm): Energy Metabolism
Organism: an organism or community that the file does not name
5 reactions and 1 gene.
The model file names no subsystems; reactions are grouped by the subsystem or pathway that their identifiers have in BiGG, VMH, KEGG or MetaCyc, so a group may be only a fragment of its pathway.

1. Ferredoxin NADH linked hydrogenase
   Ferredoxin (reduced form 4:2) + 3 H+ + NADH -> Ferredoxin (oxidized form 4:2) + 2 Hydrogen + NAD+  (cytoplasm)
   Genes: AEWQ_050970-t26_1-p1
   MetaNetX MNXR100759

2. Official Name Ferredoxin hydrogenase
   Ferredoxin (reduced form 4:2) + 2 H+ -> Ferredoxin (oxidized form 4:2) + Hydrogen  (cytoplasm)
   Genes: AEWQ_050970-t26_1-p1
   MetaNetX MNXR100761

3. ATP synthase (10 protons for three ATP)
   3 ADP [cytoplasm] + 10 H+ [extracellular] + 3 Phosphate [cytoplasm] -> 3 ATP [cytoplasm] + 3 H2O [cytoplasm] + 7 H+ [cytoplasm]
   MetaNetX MNXR96134

4. Quinon:iron(III) oxidoreductase
   2 Iron (Fe3+) [extracellular] + Ubiquinol [cytoplasm] -> 2 Fe2+ [extracellular] + 2 H+ [extracellular] + Ubiquinone [cytoplasm]
   MetaNetX MNXR99560

5. Succinate dehydrogenase cytochrome b
   FADH2 + Ubiquinone -> FAD + Ubiquinol  (cytoplasm)
   Rhea 24055, 24053; MetaNetX MNXR104628